Reactions with no subsystem in an organism or community that the file does not name
Subsystem of TBhypometabat3180Balanced (celawson87/reverseEcology), a genome-scale metabolic model of an organism or community that the file does not name. It holds 5 reactions and 6 genes.

1. LYSt3r
   H+ [extracellular] + L-Lysine [cytoplasm] <-> H+ [cytoplasm] + L-Lysine [extracellular]
   Genes: kb|g.234898.CDS.1178

2. cadmium transport out via ABC system, EC 3.6.3.3, 3.6.3.46, 3.A.3.-.-
   H2O [cytoplasm] + ATP [cytoplasm] + Cd2+ [cytoplasm] -> H+ [cytoplasm] + Phosphate [cytoplasm] + ADP [cytoplasm] + Cd2+ [extracellular]
   Genes: kb|g.234898.CDS.609

3. cytosine transport in via proton symport
   H+ [extracellular] + Cytosine [extracellular] <-> H+ [cytoplasm] + Cytosine [cytoplasm]
   Genes: kb|g.234898.CDS.318 or kb|g.234898.CDS.699 or kb|g.234898.CDS.691 or kb|g.234898.CDS.641

4. Mercury (Hg+2) ABC transporter
   H2O [cytoplasm] + ATP [cytoplasm] + Hg2+ [cytoplasm] -> H+ [cytoplasm] + Phosphate [cytoplasm] + ADP [cytoplasm] + Hg2+ [extracellular]
   Genes: kb|g.234898.CDS.609

5. Lead (Pb+2) ABC transporter
   H2O [cytoplasm] + ATP [cytoplasm] + Pb [cytoplasm] -> H+ [cytoplasm] + Phosphate [cytoplasm] + ADP [cytoplasm] + Pb [extracellular]
   Genes: kb|g.234898.CDS.609